# Cardiolipin Biosynthesis CL(20:4(5Z,8Z,11Z,14Z)/20:4(5Z,8Z,11Z,14Z)/22:5(7Z,10Z,13Z,16Z,19Z)/18:1(11Z)) (SMP0072140, PW073156)

Organism: Mus musculus
Category: Metabolic

## Reactions and transport
1. NADH + Dihydroxyacetone phosphate + Hydrogen Ion => NAD + Glycerol 3-phosphate; enzyme: Glycerol-3-phosphate dehydrogenase [NAD(+)], cytoplasmic (Gpd1)
2. Arachidonyl-CoA + Glycerol 3-phosphate => Coenzyme A + LPA(20:4(5Z,8Z,11Z,14Z)/0:0); enzyme: Glycerol-3-phosphate acyltransferase 1, mitochondrial (Gpam)
3. LPA(20:4(5Z,8Z,11Z,14Z)/0:0) + Arachidonyl-CoA => Coenzyme A + PA(20:4(5Z,8Z,11Z,14Z)/20:4(5Z,8Z,11Z,14Z)); enzyme: 1-acyl-sn-glycerol-3-phosphate acyltransferase epsilon (Agpat5)
4. Transport: PA(20:4(5Z,8Z,11Z,14Z)/20:4(5Z,8Z,11Z,14Z)) [Mitochondrial Outer Membrane] => PA(20:4(5Z,8Z,11Z,14Z)/20:4(5Z,8Z,11Z,14Z)) [Mitochondrial Inner Membrane]
5. Cytidine triphosphate + PA(20:4(5Z,8Z,11Z,14Z)/20:4(5Z,8Z,11Z,14Z)) => Pyrophosphate + CDP-DG(20:4(5Z,8Z,11Z,14Z)/20:4(5Z,8Z,11Z,14Z)); enzyme: Phosphatidate cytidylyltransferase 2 (Cds2); EC 2.7.7.41
6. CDP-DG(20:4(5Z,8Z,11Z,14Z)/20:4(5Z,8Z,11Z,14Z)) + Glycerol 3-phosphate => Cytidine monophosphate + PGP(20:4(5Z,8Z,11Z,14Z)/20:4(5Z,8Z,11Z,14Z)); enzyme: CDP-diacylglycerol--glycerol-3-phosphate 3-phosphatidyltransferase, mitochondrial (Pgs1); EC 2.7.8.5
7. Water + PGP(20:4(5Z,8Z,11Z,14Z)/20:4(5Z,8Z,11Z,14Z)) => Phosphate + PG(20:4(5Z,8Z,11Z,14Z)/20:4(5Z,8Z,11Z,14Z)); enzyme: Phosphatidylglycerophosphatase and protein-tyrosine phosphatase 1 (Ptpmt1)
8. CDP-DG(22:5(7Z,10Z,13Z,16Z,19Z)/18:1(11Z)) + PG(20:4(5Z,8Z,11Z,14Z)/20:4(5Z,8Z,11Z,14Z)) => Cytidine monophosphate + CL(20:4(5Z,8Z,11Z,14Z)/20:4(5Z,8Z,11Z,14Z)/22:5(7Z,10Z,13Z,16Z,19Z)/18:1(11Z)); enzyme: Cardiolipin synthase (CMP-forming) (Crls1)

## Linked pathways
Glycolysis via Dihydroxyacetone phosphate

## Proteins
Glycerol-3-phosphate acyltransferase 1, mitochondrial (Gpam, Q61586); Phosphatidylglycerophosphatase and protein-tyrosine phosphatase 1 (Ptpmt1, Q66GT5); CDP-diacylglycerol--glycerol-3-phosphate 3-phosphatidyltransferase, mitochondrial (Pgs1, Q8BHF7); Phosphatidate cytidylyltransferase 2 (Cds2, Q99L43); 1-acyl-sn-glycerol-3-phosphate acyltransferase epsilon (Agpat5, Q9D1E8); Cardiolipin synthase (CMP-forming) (Crls1, Q80ZM8); Glycerol-3-phosphate dehydrogenase [NAD(+)], cytoplasmic (Gpd1, P13707)

## Metabolites
Arachidonyl-CoA; CDP-DG(20:4(5Z,8Z,11Z,14Z)/20:4(5Z,8Z,11Z,14Z)); CDP-DG(22:5(7Z,10Z,13Z,16Z,19Z)/18:1(11Z)); CL(20:4(5Z,8Z,11Z,14Z)/20:4(5Z,8Z,11Z,14Z)/22:5(7Z,10Z,13Z,16Z,19Z)/18:1(11Z)); Coenzyme A; Cytidine monophosphate; Cytidine triphosphate; Dihydroxyacetone phosphate; Glycerol 3-phosphate; Hydrogen Ion; LPA(20:4(5Z,8Z,11Z,14Z)/0:0); NAD; NADH; PA(20:4(5Z,8Z,11Z,14Z)/20:4(5Z,8Z,11Z,14Z)); PG(20:4(5Z,8Z,11Z,14Z)/20:4(5Z,8Z,11Z,14Z)); PGP(20:4(5Z,8Z,11Z,14Z)/20:4(5Z,8Z,11Z,14Z)); Phosphate; Pyrophosphate; Water

## Summary
Cardiolipin (CL) is an important component of the inner mitochondrial membrane where it constitutes about 20% of the total lipid composition. It is essential for the optimal function of numerous enzymes that are involved in mitochondrial energy metabolism (Wikipedia). Cardiolipin biosynthesis occurs mainly in the mitochondria, but there also exists an alternative synthesis route for CDP-diacylglycerol that takes place in the endoplasmic reticulum. This second route may supplement this pathway. All membrane-localized enzymes are coloured dark green in the image. First, dihydroxyacetone phosphate (or glycerone phosphate) from glycolysis is used by the cytosolic enzyme glycerol-3-phosphate dehydrogenase [NAD(+)] to synthesize sn-glycerol 3-phosphate. Second, the mitochondrial outer membrane enzyme glycerol-3-phosphate acyltransferase esterifies an acyl-group to the sn-1 position of sn-glycerol 3-phosphate to form 1-acyl-sn-glycerol 3-phosphate (lysophosphatidic acid or LPA). Third, the enzyme 1-acyl-sn-glycerol-3-phosphate acyltransferase converts LPA into phosphatidic acid (PA or 1,2-diacyl-sn-glycerol 3-phosphate) by esterifying an acyl-group to the sn-2 position of the glycerol backbone. PA is then transferred to the inner mitochondrial membrane to continue cardiolipin synthesis. Fourth, magnesium-dependent phosphatidate cytidylyltransferase catalyzes the conversion of PA into CDP-diacylglycerol. Fifth, CDP-diacylglycerol--glycerol-3-phosphate 3-phosphatidyltransferase synthesizes phosphatidylglycerophosphate (PGP). Sixth, phosphatidylglycerophosphatase and protein-tyrosine phosphatase dephosphorylates PGP to form phosphatidylglycerol (PG). Last, cardiolipin synthase catalyzes the synthesis of cardiolipin by transferring a phosphatidyl group from a second CDP-diacylglycerol to PG. It requires a divalent metal cation cofactor.